Methionine Metabolism in an organism or community that the file does not name
Subsystem of GintestinalisAssemblageADH (maureencarey/paradigm), a genome-scale metabolic model of an organism or community that the file does not name. It holds 5 reactions and 6 genes.
The model file names no subsystems; reactions are grouped by the subsystem or pathway that their identifiers have in BiGG, VMH, KEGG or MetaCyc, so a group may be only a fragment of its pathway.

reaction | equation | compartment | EC | gene rule | PMID
L-methionine-R-sulfoxide reductase | L-methionine-R-sulfoxide + Reduced thioredoxin -> H2O + L-Methionine + Oxidized thioredoxin | cytosol | 1.8.4.14, 1.8.4.13, 1.8.4.11 | DHA2_151003-t26_1-p1 or DHA2_152779-t26_1-p1 | -
Methionine adenosyltransferase | ATP + H2O + L-Methionine -> S-Adenosyl-L-methionine + Phosphate + Diphosphate | cytosol | 2.5.1.6 | DHA2_5659-t26_1-p1 | -
Diphthine synthase | S-Adenosyl-L-methionine + 2 3 Carboxy 3 aminopropyl L histidine -> S-Adenosyl-L-homocysteine + 2 3 Carboxy 3 methylammonio propyl L histidine + H+ | cytosol | 2.1.1.98 | DHA2_28666-t26_1-p1 | -
S-adenosylhomocysteine nucleosidase | S-Adenosyl-L-homocysteine + H2O -> Adenine + S-Ribosyl-L-homocysteine | cytosol | 3.2.2.9 | DHA2_151989-t26_1-p1 or DHA2_4059-t26_1-p1 | -
L-methionine-S-oxide reductase | L-Methionine Sulfoxide + Reduced thioredoxin -> H2O + L-Methionine + Oxidized thioredoxin | cytosol | 1.8.4.14, 1.8.4.13, 1.8.4.11 | DHA2_152779-t26_1-p1 | -

Genes: DHA2_5659-t26_1-p1, DHA2_151003-t26_1-p1, DHA2_152779-t26_1-p1, DHA2_28666-t26_1-p1, DHA2_151989-t26_1-p1, DHA2_4059-t26_1-p1